Transport, Outer Membrane Porin in Edwardsiella anguillarum ET080813 (part 1 of 2)
Subsystem of EMBL GEMs Edwardsiella anguillarum ET080813, a genome-scale metabolic model of Edwardsiella anguillarum ET080813. It holds 256 reactions and 7 genes.
The model file names no subsystems; reactions are grouped by the subsystem or pathway that their identifiers have in BiGG, VMH, KEGG or MetaCyc, so a group may be only a fragment of its pathway.

1. (R)-Propane-1,2-diol transport via diffusion (extracellular to periplasm)
   (R)-Propane-1,2-diol [extracellular space] <=> (R)-Propane-1,2-diol [periplasm]
   Genes: ompC

2. (S)-Propane-1,2-diol transport via diffusion (extracellular to periplasm)
   (S)-Propane-1,2-diol [extracellular space] <=> (S)-Propane-1,2-diol [periplasm]
   Genes: ompC

3. 23cAMP transport via diffusion (extracellular to periplasm)
   2',3'-Cyclic AMP [extracellular space] <=> 2',3'-Cyclic AMP [periplasm]
   Genes: ompC or ompC

4. 23cCMP transport via diffusion (extracellular to periplasm)
   2',3'-Cyclic CMP [extracellular space] <=> 2',3'-Cyclic CMP [periplasm]
   Genes: ompC or ompC

5. 23cGMP transport via diffusion (extracellular to periplasm)
   2',3'-Cyclic GMP [extracellular space] <=> 2',3'-Cyclic GMP [periplasm]
   Genes: ompC or ompC

6. 23cUMP transport via diffusion (extracellular to periplasm)
   2',3'-Cyclic UMP [extracellular space] <=> 2',3'-Cyclic UMP [periplasm]
   Genes: ompC or ompC

7. 2,3-diaminopropionate transport via diffusion
   2,3-diaminopropionate [extracellular space] <=> 2,3-diaminopropionate [periplasm]
   Genes: ompC or ompC

8. Meso-2,6-Diaminoheptanedioate transport via diffusion (extracellular to periplasm)
   Meso-2,6-Diaminoheptanedioate [extracellular space] <=> Meso-2,6-Diaminoheptanedioate [periplasm]
   Genes: ompC or ompC

9. D Glycerate 2 phosphate transport via diffusion extracellular to periplasm
   D-Glycerate 2-phosphate [extracellular space] <=> D-Glycerate 2-phosphate [periplasm]
   Genes: ompC or mak

10. Dihydroxyphenylacetaldehyde transport via diffusion (extracellular to periplasm)
   3,4-Dihydroxyphenylacetaldehyde [extracellular space] <=> 3,4-Dihydroxyphenylacetaldehyde [periplasm]
   Genes: ompC or ompC

11. 3AMP transport via diffusion (extracellular to periplasm)
   3'-AMP [extracellular space] <=> 3'-AMP [periplasm]
   Genes: ompC or ompC

12. 3CMP transport via diffusion (extracellular to periplasm)
   3'-cmp [extracellular space] <=> 3'-cmp [periplasm]
   Genes: ompC or ompC

13. 3GMP transport via diffusion (extracellular to periplasm)
   3'-GMP [extracellular space] <=> 3'-GMP [periplasm]
   Genes: ompC or ompC

14. 3 hydroxyphenylacetic acid transport via diffusion extracellular to periplasm
   3 Hydroxyphenylacetic acid [extracellular space] <=> 3 Hydroxyphenylacetic acid [periplasm]
   Genes: ompC or mak

15. 3-hydroxypropionate transport via diffusion (extracellular to periplasm)
   3-Hydroxypropanoate [extracellular space] <=> 3-Hydroxypropanoate [periplasm]
   Genes: ompC

16. LalaDgluMdap (tripeptide) transport via diffusion (extracellular to periplasm)
   L-alanine-D-glutamate-meso-2,6-diaminoheptanedioate [extracellular space] <=> L-alanine-D-glutamate-meso-2,6-diaminoheptanedioate [periplasm]
   Genes: ompC or ompC

17. 3 Phospho D glycerate transport via diffusion extracellular to periplasm
   3-Phospho-D-glycerate [extracellular space] <=> 3-Phospho-D-glycerate [periplasm]
   Genes: ompC or mak

18. 3UMP transport via diffusion (extracellular to periplasm)
   3'-UMP [extracellular space] <=> 3'-UMP [periplasm]
   Genes: ompC or ompC

19. 4-hydroxyphenylacetaldehyde transport via diffusion (extracellular to periplasm)
   4-Hydroxyphenylacetaldehyde [extracellular space] <=> 4-Hydroxyphenylacetaldehyde [periplasm]
   Genes: ompC or ompC

20. LalaDgluMdapDala (pentapeptide) transport via diffusion (extracellular to periplasm)
   L-alanine-D-glutamate-meso-2,6-diaminoheptanedioate-D-alanine [extracellular space] <=> L-alanine-D-glutamate-meso-2,6-diaminoheptanedioate-D-alanine [periplasm]
   Genes: ompC or ompC

21. 5-Dehydro-D-gluconate transport via diffusion (extracellular to periplasm)
   5-Dehydro-D-gluconate [extracellular space] <=> 5-Dehydro-D-gluconate [periplasm]
   Genes: ompC or ompC

22. 4-aminobutyrate transport via diffusion (extracellular to periplasm)
   4-Aminobutanoate [extracellular space] <=> 4-Aminobutanoate [periplasm]
   Genes: ompC or ompC

23. Acetoacetate transport via diffusion (extracellular to periplasm)
   Acetoacetate [extracellular space] <=> Acetoacetate [periplasm]
   Genes: ompC

24. Acetaldehyde transport via diffusion (extracellular to periplasm)
   Acetaldehyde [extracellular space] <=> Acetaldehyde [periplasm]
   Genes: ompC or ompC

25. N-acetyl-D-galactosamine 1-phosphate transport via diffusion (extracellular to periplasm)
   N-Acetyl-D-galactosamine 1-phosphate [extracellular space] <=> N-Acetyl-D-galactosamine 1-phosphate [periplasm]
   Genes: ompC or ompC

26. N-acetyl-D-galactosamine transport via diffusion (extracellular to periplasm)
   N-Acetyl-D-galactosamine [extracellular space] <=> N-Acetyl-D-galactosamine [periplasm]
   Genes: ompC or ompC

27. N-acetyl-D-glucosamine 1-phosphate transport via diffusion (extracellular to periplasm)
   N-Acetyl-D-glucosamine 1-phosphate [extracellular space] <=> N-Acetyl-D-glucosamine 1-phosphate [periplasm]
   Genes: ompC or ompC

28. N-Acetyl-D-glucosamine transport via diffusion (extracellular to periplasm)
   N-Acetyl-D-glucosamine [extracellular space] <=> N-Acetyl-D-glucosamine [periplasm]
   Genes: ompC or ompC

29. N-acetyl-D-mannosamine transport via diffusion (extracellular to periplasm)
   N-Acetyl-D-mannosamine [extracellular space] <=> N-Acetyl-D-mannosamine [periplasm]
   Genes: ompC or ompC

30. N-acetylmuramate transport via diffusion (extracellular to periplasm)
   N-Acetylmuramate [extracellular space] => N-Acetylmuramate [periplasm]
   Genes: ompC or ompC

31. O-Acetyl-L-serine transport via diffusion (extracellular to periplasm)
   O-Acetyl-L-serine [extracellular space] <=> O-Acetyl-L-serine [periplasm]
   Genes: ompC or ompC

32. Acetate transport via diffusion (extracellular to periplasm)
   Acetate [extracellular space] <=> Acetate [periplasm]
   Genes: ETEE_RS08055 or ompC or yfiB or ompC

33. Adenine transport via diffusion (extracellular to periplasm)
   Adenine [extracellular space] <=> Adenine [periplasm]
   Genes: ompC or ompC

34. Agmatine transport via diffusion (extracellular to periplasm)
   Agmatine [extracellular space] <=> Agmatine [periplasm]
   Genes: ompC or ompC

35. Alpha-ketoglutarate transport via diffusion (extracellular to periplasm)
   2-Oxoglutarate [extracellular space] <=> 2-Oxoglutarate [periplasm]
   Genes: ompC or ompC

36. D-alanyl-D-alanine (DalaDala) transport via diffusion (extracellular to periplasm)
   D-Alanyl-D-alanine [extracellular space] <=> D-Alanyl-D-alanine [periplasm]
   Genes: ompC or ompC

37. L-alanine transport via diffusion (extracellular to periplasm)
   L-Alanine [extracellular space] <=> L-Alanine [periplasm]
   Genes: ompC or ompC

38. AMP transport via diffusion (extracellular to periplasm)
   AMP [extracellular space] <=> AMP [periplasm]
   Genes: ompC or ompC

39. GlcNAc-anhMurNAc transport via diffusion (extracellular to periplasm)
   N-Acetyl-D-glucosamine(anhydrous)N-Acetylmuramic acid [extracellular space] <=> N-Acetyl-D-glucosamine(anhydrous)N-Acetylmuramic acid [periplasm]
   Genes: ompC or ompC

40. L-arabinose transport via diffusion (extracellular to periplasm)
   L-Arabinose [extracellular space] <=> L-Arabinose [periplasm]
   Genes: ompC or ompC

41. L-arginine transport via diffusion (extracellular to periplasm)
   L-Arginine [extracellular space] <=> L-Arginine [periplasm]
   Genes: ompC or ompC

42. L-ascorbate transport via diffusion (extracellular to periplasm)
   L-Ascorbate [extracellular space] <=> L-Ascorbate [periplasm]
   Genes: ompC or ompC

43. L-asparagine transport via diffusion (extracellular to periplasm)
   L-Asparagine [extracellular space] <=> L-Asparagine [periplasm]
   Genes: ompC or ompC

44. Arsenite transport via diffusion (extracellular to periplasm)
   Arsenite [extracellular space] <=> Arsenite [periplasm]
   Genes: ompC or ompC

45. L-aspartate transport via diffusion (extracellular to periplasm)
   L-Aspartate [extracellular space] <=> L-Aspartate [periplasm]
   Genes: ompC or ompC

46. Beta-alanine transport via diffusion (extracellular to periplasm)
   Beta-Alanine [extracellular space] <=> Beta-Alanine [periplasm]
   Genes: ompC or ompC

47. Butyrate transport via diffusion (extracellular to periplasm)
   Butyrate (n-C4:0) [extracellular space] <=> Butyrate (n-C4:0) [periplasm]
   Genes: ETEE_RS08055 or ompC or yfiB or ompC

48. Calcium (Ca+2) transport via diffusion (extracellular to periplasm), EC 3.6.3.8
   Calcium [extracellular space] <=> Calcium [periplasm]
   Genes: ETEE_RS08055 or ompC or yfiB or ompC

49. Cadmium (Cd+2) transport via diffusion (extracellular to periplasm)
   Cadmium [extracellular space] <=> Cadmium [periplasm]
   Genes: ETEE_RS08055 or ompC or yfiB or ompC

50. L-Cysteinylglycine transport via diffusion (extracellular to periplasm)
   Cys-Gly [extracellular space] <=> Cys-Gly [periplasm]
   Genes: ompC or ompC

51. Choline transport via diffusion (extracellular to periplasm)
   Choline [extracellular space] <=> Choline [periplasm]
   Genes: ompC or ompC

52. Chitobiose transport via diffusion (extracellular to periplasm)
   N,N'-diacetylchitobiose [extracellular space] <=> N,N'-diacetylchitobiose [periplasm]
   Genes: ompC

53. Citrate transport via diffusion (extracellular to periplasm)
   Citrate [extracellular space] <=> Citrate [periplasm]
   Genes: ompC

54. Cellobiose transport transport via diffusion extracellular to periplasm
   Cellobiose [extracellular space] <=> Cellobiose [periplasm]
   Genes: ompC or mak

55. Cellobiose transport via permease
   Cellobiose [periplasm] => Cellobiose [cytosol]

56. Chloride (Cl-1) transport via diffusion (extracellular to periplasm)
   Chloride [extracellular space] <=> Chloride [periplasm]
   Genes: ETEE_RS08055 or ompC or yfiB or ompC

57. CMP transport via diffusion (extracellular to periplasm)
   CMP [extracellular space] <=> CMP [periplasm]
   Genes: ompC or ompC

58. Chloramphenicol transport via diffusion (extracellular to periplasm)
   Chloramphenicol [extracellular space] <=> Chloramphenicol [periplasm]
   Genes: ompC

59. CO2 transport via diffusion (extracellular to periplasm)
   CO2 [extracellular space] <=> CO2 [periplasm]
   Genes: ETEE_RS08055 or ompC or yfiB or ompC

60. Cobalt (Co+2) transport via diffusion (extracellular to periplasm)
   Co2+ [extracellular space] <=> Co2+ [periplasm]
   Genes: ETEE_RS08055 or ompC or yfiB or ompC

61. L-carnitine transport via diffusion (extracellular to periplasm)
   L-Carnitine [extracellular space] <=> L-Carnitine [periplasm]
   Genes: ompC or ompC

62. Cytosine transport via diffusion (extracellular to periplasm)
   Cytosine [extracellular space] <=> Cytosine [periplasm]
   Genes: ompC or ompC

63. Copper (Cu+2) transport via diffusion (extracellular to periplasm)
   Cu2+ [extracellular space] <=> Cu2+ [periplasm]
   Genes: ETEE_RS08055 or ompC or yfiB or ompC

64. Copper (Cu+1) transport via diffusion (extracellular to periplasm)
   Cu+ [extracellular space] <=> Cu+ [periplasm]
   Genes: ETEE_RS08055 or ompC or yfiB or ompC

65. Cyanide transport via diffusion (extracellular to periplasm)
   Hydrogen cyanide [extracellular space] <=> Hydrogen cyanide [periplasm]
   Genes: ompC or ompC

66. Cyanate transport via diffusion (extracellular to periplasm)
   Cyanate [extracellular space] <=> Cyanate [periplasm]
   Genes: ompC or ompC

67. D-cysteine transport via diffusion (extracellular to periplasm)
   D-Cysteine [extracellular space] <=> D-Cysteine [periplasm]
   Genes: ompC or ompC

68. L-cysteine transport via diffusion (extracellular to periplasm)
   L-Cysteine [extracellular space] <=> L-Cysteine [periplasm]
   Genes: ompC or ompC

69. Cytidine transport via diffusion (extracellular to periplasm)
   Cytidine [extracellular space] <=> Cytidine [periplasm]
   Genes: ompC or ompC

70. D-Alanine transport via diffusion (extracellular to periplasm)
   D-Alanine [extracellular space] <=> D-Alanine [periplasm]
   Genes: ompC or ompC

71. DAMP transport via diffusion (extracellular to periplasm)
   DAMP [extracellular space] <=> DAMP [periplasm]
   Genes: ompC or ompC

72. 1,5-Diaminopentane transport via diffusion (extracellular to periplasm)
   1,5-Diaminopentane [extracellular space] <=> 1,5-Diaminopentane [periplasm]
   Genes: ompC or ompC

73. D-arabinose transport via diffusion (extracellular to periplasm)
   D Arabinose [extracellular space] <=> D Arabinose [periplasm]
   Genes: ompC or mak

74. Decanoate transport via diffusion (extracellular to periplasm)
   Decanoate (n-C10:0) [extracellular space] <=> Decanoate (n-C10:0) [periplasm]
   Genes: ompC or ompC

75. DCMP transport via diffusion (extracellular to periplasm)
   DCMP [extracellular space] <=> DCMP [periplasm]
   Genes: ompC or ompC

76. 2-dehydro-3-deoxy-D-gluconate transport via diffusion (extracellular to periplasm)
   2-Dehydro-3-deoxy-D-gluconate [extracellular space] <=> 2-Dehydro-3-deoxy-D-gluconate [periplasm]
   Genes: ompC or ompC

77. DGMP transport via diffusion (extracellular to periplasm)
   DGMP [extracellular space] <=> DGMP [periplasm]
   Genes: ompC or ompC

78. Deoxyguanosine transport via diffusion (extracellular to periplasm)
   Deoxyguanosine [extracellular space] <=> Deoxyguanosine [periplasm]
   Genes: ompC or ompC

79. Dihydroxyacetone transport via diffusion (extracellular to periplasm)
   Dihydroxyacetone [extracellular space] <=> Dihydroxyacetone [periplasm]
   Genes: ompC or ompC

80. DIMP transport via diffusion (extracellular to periplasm)
   DIMP [extracellular space] <=> DIMP [periplasm]
   Genes: ompC or ompC

81. Deoxyinosine transport via diffusion (extracellular to periplasm)
   Deoxyinosine [extracellular space] <=> Deoxyinosine [periplasm]
   Genes: ompC or ompC

82. D-lactate transport via diffusion (extracellular to periplasm)
   D-Lactate [extracellular space] <=> D-Lactate [periplasm]
   Genes: ompC or ompC

83. Dimethyl sulfoxide transport via diffusion (extracellular to periplasm)
   Dimethyl sulfoxide [extracellular space] <=> Dimethyl sulfoxide [periplasm]
   Genes: ompC or ompC

84. Dimethyl sulfide transport via diffusion (extracellular to periplasm)
   Dimethyl sulfide [extracellular space] <=> Dimethyl sulfide [periplasm]
   Genes: ompC or ompC

85. Dopamine transport via diffusion (extracellular to periplasm)
   Dopamine [extracellular space] <=> Dopamine [periplasm]
   Genes: ompC or ompC

86. Doxorubicin transport via diffusion (extracellular to periplasm)
   Doxorubicin [extracellular space] <=> Doxorubicin [periplasm]
   Genes: ompC

87. Deoxyribose transport via diffusion extracellular to periplasm
   Deoxyribose [extracellular space] <=> Deoxyribose [periplasm]
   Genes: ompC or mak

88. D-serine transport via diffusion (extracellular to periplasm)
   D-Serine [extracellular space] <=> D-Serine [periplasm]
   Genes: ompC or ompC

89. DTMP transport via diffusion (extracellular to periplasm)
   DTMP [extracellular space] <=> DTMP [periplasm]
   Genes: ompC or ompC

90. DUMP transport via diffusion (extracellular to periplasm)
   DUMP [extracellular space] <=> DUMP [periplasm]
   Genes: ompC or ompC

91. Ethanolamine transport via diffusion (extracellular)
   Ethanolamine [extracellular space] <=> Ethanolamine [periplasm]
   Genes: ompC or ompC

92. Ethanol transport via diffusion (extracellular to periplasm)
   Ethanol [extracellular space] <=> Ethanol [periplasm]
   Genes: ETEE_RS08055 or ompC or yfiB or ompC

93. Fructose 6-phosphate transport via diffusion (extracellular to periplasm)
   D-Fructose 6-phosphate [extracellular space] <=> D-Fructose 6-phosphate [periplasm]
   Genes: ompC or ompC

94. Formaldehyde transport via diffusion (extracellular to periplasm)
   Formaldehyde [extracellular space] <=> Formaldehyde [periplasm]
   Genes: ompC or ompC

95. Iron (II) transport via diffusion (extracellular to periplasm)
   Fe2+ [extracellular space] <=> Fe2+ [periplasm]
   Genes: ETEE_RS08055 or ompC or yfiB or ompC

96. Iron (III) transport via diffusion (extracellular to periplasm)
   Fe3+ [extracellular space] <=> Fe3+ [periplasm]
   Genes: ETEE_RS08055 or ompC or yfiB or ompC

97. Formate transport via diffusion (extracellular to periplasm)
   Formate [extracellular space] <=> Formate [periplasm]
   Genes: ETEE_RS08055 or ompC or yfiB or ompC

98. D-fructose transport via diffusion (extracellular to periplasm)
   D-Fructose [extracellular space] <=> D-Fructose [periplasm]
   Genes: ompC or ompC

99. D-fructuronate transport via diffusion (extracellular)
   D-Fructuronate [extracellular space] <=> D-Fructuronate [periplasm]
   Genes: ompC or ompC

100. L-fucose transport via diffusion (extracellular to periplasm)
   L-Fucose [extracellular space] <=> L-Fucose [periplasm]
   Genes: ompC or ompC

101. Fumarate transport via diffusion (extracellular to periplasm)
   Fumarate [extracellular space] <=> Fumarate [periplasm]
   Genes: ompC or ompC

102. Fusidic acid transport via diffusion (extracellular to periplasm)
   Fusidic acid [extracellular space] <=> Fusidic acid [periplasm]
   Genes: ompC

103. D-glucose 1-phosphate transport via diffusion
   D-Glucose 1-phosphate [extracellular space] <=> D-Glucose 1-phosphate [periplasm]
   Genes: ompC or ompC

104. Glycero-3-phosphocholine transport via diffusion (extracellular to periplasm)
   Sn-Glycero-3-phosphocholine [extracellular space] <=> Sn-Glycero-3-phosphocholine [periplasm]
   Genes: ompC or ompC

105. Glycero-3-phosphoethanolamine transport via diffusion (extracellular to periplasm)
   Sn-Glycero-3-phosphoethanolamine [extracellular space] <=> Sn-Glycero-3-phosphoethanolamine [periplasm]
   Genes: ompC or ompC

106. Glycerophoglycerol transport via diffusion (extracellular to periplasm)
   Glycerophosphoglycerol [extracellular space] <=> Glycerophosphoglycerol [periplasm]
   Genes: ompC or ompC

107. Glycero-3-phospho-1-inositol transport via diffusion (extracellular to periplasm)
   Sn-Glycero-3-phospho-1-inositol [extracellular space] <=> Sn-Glycero-3-phospho-1-inositol [periplasm]
   Genes: ompC or ompC

108. Glycerophosphserine transport via diffusion (extracellular to periplasm)
   Glycerophosphoserine [extracellular space] <=> Glycerophosphoserine [periplasm]
   Genes: ompC or ompC

109. Glucose 6-phosphate transport via diffusion (extracellular to periplasm)
   D-Glucose 6-phosphate [extracellular space] <=> D-Glucose 6-phosphate [periplasm]
   Genes: ompC or ompC

110. D-galactose 1-phosphate transport via diffusion (extracellular to periplasm)
   Alpha-D-Galactose 1-phosphate [extracellular space] <=> Alpha-D-Galactose 1-phosphate [periplasm]
   Genes: ompC or ompC

111. Beta D-galactose transport via diffusion (extracellular to periplasm)
   Beta D-Galactose [extracellular space] <=> Beta D-Galactose [periplasm]
   Genes: ompC or ompC

112. D-galactonate transport via diffusion (extracellular to periplasm)
   D-Galactonate [extracellular space] <=> D-Galactonate [periplasm]
   Genes: ompC or ompC

113. D-galactarte transport via diffusion (extracellular to periplasm)
   D-Galactarate [extracellular space] <=> D-Galactarate [periplasm]
   Genes: ompC or ompC

114. D-galactose transport via diffusion (extracellular to periplasm)
   D-Galactose [extracellular space] <=> D-Galactose [periplasm]
   Genes: ompC or ompC

115. Galactitol transport via diffusion (extracellular to periplasm)
   Galactitol [extracellular space] <=> Galactitol [periplasm]
   Genes: ompC or ompC

116. D-galacturonate transport via diffusion (extracellular to periplasm)
   D-Galacturonate [extracellular space] <=> D-Galacturonate [periplasm]
   Genes: ETEE_RS08055 or ompC or yfiB or ompC

117. D-glucosamine 6-phosphate transport via diffusion (extracellular to periplasm)
   D-Glucosamine 6-phosphate [extracellular space] <=> D-Glucosamine 6-phosphate [periplasm]
   Genes: ompC or ompC

118. D-glucosamine transport via diffusion (extracellular to periplasm)
   D-Glucosamine [extracellular space] <=> D-Glucosamine [periplasm]
   Genes: ompC or ompC

119. Gamma-butyrobetaine transport via diffusion (extracellular to periplasm)
   Gamma-butyrobetaine [extracellular space] <=> Gamma-butyrobetaine [periplasm]
   Genes: ompC

120. GDP transport via diffusion (extracellular to periplasm)
   GDP [extracellular space] <=> GDP [periplasm]
   Genes: ompC or ompC

121. D-gluconate transport via diffusion (extracellular to periplasm)
   D-Gluconate [extracellular space] <=> D-Gluconate [periplasm]
   Genes: ompC or ompC

122. D-glucarate transport via diffusion (extracellular to periplasm)
   D-Glucarate [extracellular space] <=> D-Glucarate [periplasm]
   Genes: ompC or ompC

123. Glucose transport via diffusion (extracellular to periplasm)
   D-Glucose [extracellular space] <=> D-Glucose [periplasm]
   Genes: ompC or ompC or WP_095666551.1

124. D-glucuronate 1-phosphate transport via diffusion (extracellular to periplasm)
   D-Glucuronate 1-phosphate [extracellular space] <=> D-Glucuronate 1-phosphate [periplasm]
   Genes: ompC or ompC

125. D-glucuronat transport via diffusion (extracellular to periplasm)
   D-Glucuronate [extracellular space] <=> D-Glucuronate [periplasm]
   Genes: ETEE_RS08055 or ompC or yfiB or ompC

126. L-glutamine transport via diffusion (extracellular to periplasm)
   L-Glutamine [extracellular space] <=> L-Glutamine [periplasm]
   Genes: ompC or ompC